Transport [c, g] in Saccharomyces cerevisiae S288C
Subsystem of Model Exported from COBRA Toolbox (hongzhonglu/yeast_GEM_multi_omics_analysis), a genome-scale metabolic model of Saccharomyces cerevisiae S288C. It holds 13 reactions and 1 gene.

- GDP-alpha-D-mannose (s_0743) + GMP (s_0783) -> GDP-alpha-D-mannose (s_0744) + GMP (s_0782) in the cytoplasm. GDP-mannose antiport, encoded by VRG4.
- GDP-alpha-D-mannose (s_0743) <-> GDP-alpha-D-mannose (s_0744) in the cytoplasm. GDP-alpha-D-mannose transport, encoded by VRG4.
- GDP (s_0740) <-> GDP (s_0739) in the cytoplasm. GDP transport, no gene assigned.
- H+ (s_0794) <-> H+ (s_0797) in the cytoplasm. H+ diffusion, no gene assigned.
- H2O (s_0803) <-> H2O (s_0806) in the cytoplasm. water diffusion, no gene assigned.
- ceramide backbone (s_3721) -> ceramide backbone (s_3722) in the cytoplasm. ceramide transport, no gene assigned. pseudo-reaction part of the SLIMEr formalism (PR #112); units in mg/gDWh
- inositol phosphomannosylinositol phosphoceramide backbone (s_0859) -> inositol phosphomannosylinositol phosphoceramide backbone (s_3723) in the cytoplasm. inositol phosphomannosylinositol phosphoceramide transport, no gene assigned. pseudo-reaction part of the SLIMEr formalism (PR #112); units in mg/gDWh
- inositol-P-ceramide backbone (s_0892) -> inositol-P-ceramide backbone (s_3724) in the cytoplasm. inositol-P-ceramide transport, no gene assigned. pseudo-reaction part of the SLIMEr formalism (PR #112); units in mg/gDWh
- mannosylinositol phosphorylceramide backbone (s_1114) -> mannosylinositol phosphorylceramide backbone (s_3725) in the cytoplasm. mannosylinositol phosphorylceramide transport, no gene assigned. pseudo-reaction part of the SLIMEr formalism (PR #112); units in mg/gDWh
- phosphate (s_1322) <-> phosphate (s_1325) in the cytoplasm. phosphate transport, no gene assigned.
- UDP (s_1538) <-> UDP (s_1539) in the cytoplasm. UDP transport, no gene assigned. added after Gapfilling (PR #185); unknown transporter
- UMP (s_1545) <-> UMP (s_1546) in the cytoplasm. UMP transport, no gene assigned.
- UDP-N-acetyl-alpha-D-glucosamine (s_1544) <-> UDP-N-acetyl-alpha-D-glucosamine (s_4025) in the cytoplasm. UDP-N-acetyl-alpha-D-glucosamine transport, no gene assigned.